Metabolic pathways - Solenopsis invicta (red fire ant) (part 1 of 9)
KEGG pathway soc01100
Organism: Solenopsis invicta (red fire ant) (Eukaryotes > Animals > Insects > Hymenoptera)
Projected from a reference pathway through KEGG orthologs, so not all of it need apply to this organism.
Class: Pathway map

[Fatty acid biosynthesis, elongation (module M00083, complete in this genome)]
Step 1: Acetyl-[acyl-carrier protein] + Malonyl-[acyl-carrier protein] <=> Acetoacetyl-[acp]. Acetyl-[acyl-carrier protein] + Malonyl-[acyl-carrier protein] <=> Acetoacetyl-[acp] + CO2 + Acyl-carrier protein (R04355, EC 2.3.1.179, 2.3.1.85). Catalysed by fatty acid synthase, animal type: 105196297, 105197914, 105198903, 105199688, 105200156, 105201744, 105202181, 105202184, 105202319, 105202483, 105202953, 105202956, 105203128, FASN1 (105204328), 105205000, 105205242, 105205264, 105207169, 105207222, 105207281, 113003599, 113004362, 113005866, 113006269, 120358637; 3-oxoacyl-[acyl-carrier-protein] synthase II: 105193981, 113005576.
Step 2: Acetoacetyl-[acp] <=> (3R)-3-Hydroxybutanoyl-[acyl-carrier protein]. (3R)-3-Hydroxybutanoyl-[acyl-carrier protein] + NADP+ <=> Acetoacetyl-[acp] + NADPH + H+ (R04533, EC 2.3.1.85). Catalysed by fatty acid synthase, animal type: 105196297, 105197914, 105198903, 105199688, 105200156, 105201744, 105202181, 105202184, 105202319, 105202483, 105202953, 105202956, 105203128, FASN1, 105205000, 105205242, 105205264, 105207169, 105207222, 105207281, 113003599, 113004362, 113005866, 113006269, 120358637.
Step 3: (3R)-3-Hydroxybutanoyl-[acyl-carrier protein] <=> But-2-enoyl-[acyl-carrier protein]. (3R)-3-Hydroxybutanoyl-[acyl-carrier protein] <=> But-2-enoyl-[acyl-carrier protein] + H2O (R04428, EC 2.3.1.85, 4.2.1.-). Catalysed by fatty acid synthase, animal type: 105196297, 105197914, 105198903, 105199688, 105200156, 105201744, 105202181, 105202184, 105202319, 105202483, 105202953, 105202956, 105203128, FASN1, 105205000, 105205242, 105205264, 105207169, 105207222, 105207281, 113003599, 113004362, 113005866, 113006269, 120358637; 3-hydroxyacyl-thioester dehydratase, animal type: 113004956.
Step 4: But-2-enoyl-[acyl-carrier protein] <=> Butyryl-[acp]. Butyryl-[acp] + NADP+ <=> But-2-enoyl-[acyl-carrier protein] + NADPH + H+ (R04430, EC 2.3.1.85, 1.3.1.-). Catalysed by fatty acid synthase, animal type: 105196297, 105197914, 105198903, 105199688, 105200156, 105201744, 105202181, 105202184, 105202319, 105202483, 105202953, 105202956, 105203128, FASN1, 105205000, 105205242, 105205264, 105207169, 105207222, 105207281, 113003599, 113004362, 113005866, 113006269, 120358637; mitochondrial enoyl-[acyl-carrier protein] reductase / trans-2-enoyl-CoA reductase: 105196750.
Step 5: Butyryl-[acp] + Malonyl-[acyl-carrier protein] <=> 3-Oxohexanoyl-[acp]. Butyryl-[acp] + Malonyl-[acyl-carrier protein] <=> 3-Oxohexanoyl-[acp] + CO2 + Acyl-carrier protein (R04952, EC 2.3.1.179, 2.3.1.85). Catalysed by fatty acid synthase, animal type: 105196297, 105197914, 105198903, 105199688, 105200156, 105201744, 105202181, 105202184, 105202319, 105202483, 105202953, 105202956, 105203128, FASN1, 105205000, 105205242, 105205264, 105207169, 105207222, 105207281, 113003599, 113004362, 113005866, 113006269, 120358637; 3-oxoacyl-[acyl-carrier-protein] synthase II: 105193981, 113005576.
Step 6: 3-Oxohexanoyl-[acp] <=> (3R)-3-Hydroxyhexanoyl-[acyl-carrier protein]. (3R)-3-Hydroxyhexanoyl-[acyl-carrier protein] + NADP+ <=> 3-Oxohexanoyl-[acp] + NADPH + H+ (R04953, EC 2.3.1.85). Catalysed by fatty acid synthase, animal type: 105196297, 105197914, 105198903, 105199688, 105200156, 105201744, 105202181, 105202184, 105202319, 105202483, 105202953, 105202956, 105203128, FASN1, 105205000, 105205242, 105205264, 105207169, 105207222, 105207281, 113003599, 113004362, 113005866, 113006269, 120358637.
Step 7: (3R)-3-Hydroxyhexanoyl-[acyl-carrier protein] <=> trans-Hex-2-enoyl-[acp]. (3R)-3-Hydroxyhexanoyl-[acyl-carrier protein] <=> trans-Hex-2-enoyl-[acp] + H2O (R04954, EC 2.3.1.85, 4.2.1.-). Catalysed by fatty acid synthase, animal type: 105196297, 105197914, 105198903, 105199688, 105200156, 105201744, 105202181, 105202184, 105202319, 105202483, 105202953, 105202956, 105203128, FASN1, 105205000, 105205242, 105205264, 105207169, 105207222, 105207281, 113003599, 113004362, 113005866, 113006269, 120358637; 3-hydroxyacyl-thioester dehydratase, animal type: 113004956.
Step 8: trans-Hex-2-enoyl-[acp] <=> Hexanoyl-[acp]. Hexanoyl-[acp] + NADP+ <=> trans-Hex-2-enoyl-[acp] + NADPH + H+ (R04956, EC 2.3.1.85, 1.3.1.-). Catalysed by fatty acid synthase, animal type: 105196297, 105197914, 105198903, 105199688, 105200156, 105201744, 105202181, 105202184, 105202319, 105202483, 105202953, 105202956, 105203128, FASN1, 105205000, 105205242, 105205264, 105207169, 105207222, 105207281, 113003599, 113004362, 113005866, 113006269, 120358637; mitochondrial enoyl-[acyl-carrier protein] reductase / trans-2-enoyl-CoA reductase: 105196750.
Step 9: Hexanoyl-[acp] + Malonyl-[acyl-carrier protein] <=> 3-Oxooctanoyl-[acp]. Hexanoyl-[acp] + Malonyl-[acyl-carrier protein] <=> 3-Oxooctanoyl-[acp] + CO2 + Acyl-carrier protein (R04957, EC 2.3.1.179, 2.3.1.85). Catalysed by fatty acid synthase, animal type: 105196297, 105197914, 105198903, 105199688, 105200156, 105201744, 105202181, 105202184, 105202319, 105202483, 105202953, 105202956, 105203128, FASN1, 105205000, 105205242, 105205264, 105207169, 105207222, 105207281, 113003599, 113004362, 113005866, 113006269, 120358637; 3-oxoacyl-[acyl-carrier-protein] synthase II: 105193981, 113005576.
Step 10: 3-Oxooctanoyl-[acp] <=> (3R)-3-Hydroxyoctanoyl-[acyl-carrier protein]. (3R)-3-Hydroxyoctanoyl-[acyl-carrier protein] + NADP+ <=> 3-Oxooctanoyl-[acp] + NADPH + H+ (R04536, EC 2.3.1.85). Catalysed by fatty acid synthase, animal type: 105196297, 105197914, 105198903, 105199688, 105200156, 105201744, 105202181, 105202184, 105202319, 105202483, 105202953, 105202956, 105203128, FASN1, 105205000, 105205242, 105205264, 105207169, 105207222, 105207281, 113003599, 113004362, 113005866, 113006269, 120358637.
Step 11: (3R)-3-Hydroxyoctanoyl-[acyl-carrier protein] <=> trans-Oct-2-enoyl-[acp]. (3R)-3-Hydroxyoctanoyl-[acyl-carrier protein] <=> trans-Oct-2-enoyl-[acp] + H2O (R04537, EC 2.3.1.85, 4.2.1.-). Catalysed by fatty acid synthase, animal type: 105196297, 105197914, 105198903, 105199688, 105200156, 105201744, 105202181, 105202184, 105202319, 105202483, 105202953, 105202956, 105203128, FASN1, 105205000, 105205242, 105205264, 105207169, 105207222, 105207281, 113003599, 113004362, 113005866, 113006269, 120358637; 3-hydroxyacyl-thioester dehydratase, animal type: 113004956.
Step 12: trans-Oct-2-enoyl-[acp] <=> Octanoyl-[acp]. Octanoyl-[acp] + NADP+ <=> trans-Oct-2-enoyl-[acp] + NADPH + H+ (R04959, EC 2.3.1.85, 1.3.1.-). Catalysed by fatty acid synthase, animal type: 105196297, 105197914, 105198903, 105199688, 105200156, 105201744, 105202181, 105202184, 105202319, 105202483, 105202953, 105202956, 105203128, FASN1, 105205000, 105205242, 105205264, 105207169, 105207222, 105207281, 113003599, 113004362, 113005866, 113006269, 120358637; mitochondrial enoyl-[acyl-carrier protein] reductase / trans-2-enoyl-CoA reductase: 105196750.
Step 13: Octanoyl-[acp] + Malonyl-[acyl-carrier protein] <=> 3-Oxodecanoyl-[acp]. Octanoyl-[acp] + Malonyl-[acyl-carrier protein] <=> 3-Oxodecanoyl-[acp] + CO2 + Acyl-carrier protein (R04960, EC 2.3.1.179, 2.3.1.85). Catalysed by fatty acid synthase, animal type: 105196297, 105197914, 105198903, 105199688, 105200156, 105201744, 105202181, 105202184, 105202319, 105202483, 105202953, 105202956, 105203128, FASN1, 105205000, 105205242, 105205264, 105207169, 105207222, 105207281, 113003599, 113004362, 113005866, 113006269, 120358637; 3-oxoacyl-[acyl-carrier-protein] synthase II: 105193981, 113005576.
Step 14: 3-Oxodecanoyl-[acp] <=> (3R)-3-Hydroxydecanoyl-[acyl-carrier protein]. (3R)-3-Hydroxydecanoyl-[acyl-carrier protein] + NADP+ <=> 3-Oxodecanoyl-[acp] + NADPH (R04534, EC 2.3.1.85). Catalysed by fatty acid synthase, animal type: 105196297, 105197914, 105198903, 105199688, 105200156, 105201744, 105202181, 105202184, 105202319, 105202483, 105202953, 105202956, 105203128, FASN1, 105205000, 105205242, 105205264, 105207169, 105207222, 105207281, 113003599, 113004362, 113005866, 113006269, 120358637.
Step 15: (3R)-3-Hydroxydecanoyl-[acyl-carrier protein] <=> trans-Dec-2-enoyl-[acp]. (3R)-3-Hydroxydecanoyl-[acyl-carrier protein] <=> trans-Dec-2-enoyl-[acp] + H2O (R04535, EC 2.3.1.85, 4.2.1.-). Catalysed by fatty acid synthase, animal type: 105196297, 105197914, 105198903, 105199688, 105200156, 105201744, 105202181, 105202184, 105202319, 105202483, 105202953, 105202956, 105203128, FASN1, 105205000, 105205242, 105205264, 105207169, 105207222, 105207281, 113003599, 113004362, 113005866, 113006269, 120358637; 3-hydroxyacyl-thioester dehydratase, animal type: 113004956.
Step 16: trans-Dec-2-enoyl-[acp] <=> Decanoyl-[acp]. Decanoyl-[acp] + NADP+ <=> trans-Dec-2-enoyl-[acp] + NADPH + H+ (R04962, EC 2.3.1.85, 1.3.1.-). Catalysed by fatty acid synthase, animal type: 105196297, 105197914, 105198903, 105199688, 105200156, 105201744, 105202181, 105202184, 105202319, 105202483, 105202953, 105202956, 105203128, FASN1, 105205000, 105205242, 105205264, 105207169, 105207222, 105207281, 113003599, 113004362, 113005866, 113006269, 120358637; mitochondrial enoyl-[acyl-carrier protein] reductase / trans-2-enoyl-CoA reductase: 105196750.
Step 17: Decanoyl-[acp] + Malonyl-[acyl-carrier protein] <=> 3-Oxododecanoyl-[acp]. Decanoyl-[acp] + Malonyl-[acyl-carrier protein] <=> 3-Oxododecanoyl-[acp] + CO2 + Acyl-carrier protein (R04963, EC 2.3.1.179, 2.3.1.85). Catalysed by fatty acid synthase, animal type: 105196297, 105197914, 105198903, 105199688, 105200156, 105201744, 105202181, 105202184, 105202319, 105202483, 105202953, 105202956, 105203128, FASN1, 105205000, 105205242, 105205264, 105207169, 105207222, 105207281, 113003599, 113004362, 113005866, 113006269, 120358637; 3-oxoacyl-[acyl-carrier-protein] synthase II: 105193981, 113005576.
Step 18: 3-Oxododecanoyl-[acp] <=> (3R)-3-Hydroxydodecanoyl-[acyl-carrier protein]. (3R)-3-Hydroxydodecanoyl-[acyl-carrier protein] + NADP+ <=> 3-Oxododecanoyl-[acp] + NADPH + H+ (R04964, EC 2.3.1.85). Catalysed by fatty acid synthase, animal type: 105196297, 105197914, 105198903, 105199688, 105200156, 105201744, 105202181, 105202184, 105202319, 105202483, 105202953, 105202956, 105203128, FASN1, 105205000, 105205242, 105205264, 105207169, 105207222, 105207281, 113003599, 113004362, 113005866, 113006269, 120358637.
Step 19: (3R)-3-Hydroxydodecanoyl-[acyl-carrier protein] <=> trans-Dodec-2-enoyl-[acp]. (3R)-3-Hydroxydodecanoyl-[acyl-carrier protein] <=> trans-Dodec-2-enoyl-[acp] + H2O (R04965, EC 2.3.1.85, 4.2.1.-). Catalysed by fatty acid synthase, animal type: 105196297, 105197914, 105198903, 105199688, 105200156, 105201744, 105202181, 105202184, 105202319, 105202483, 105202953, 105202956, 105203128, FASN1, 105205000, 105205242, 105205264, 105207169, 105207222, 105207281, 113003599, 113004362, 113005866, 113006269, 120358637; 3-hydroxyacyl-thioester dehydratase, animal type: 113004956.
Step 20: trans-Dodec-2-enoyl-[acp] <=> Dodecanoyl-[acyl-carrier protein]. Dodecanoyl-[acyl-carrier protein] + NADP+ <=> trans-Dodec-2-enoyl-[acp] + NADPH + H+ (R04725, EC 2.3.1.85, 1.3.1.-). Catalysed by fatty acid synthase, animal type: 105196297, 105197914, 105198903, 105199688, 105200156, 105201744, 105202181, 105202184, 105202319, 105202483, 105202953, 105202956, 105203128, FASN1, 105205000, 105205242, 105205264, 105207169, 105207222, 105207281, 113003599, 113004362, 113005866, 113006269, 120358637; mitochondrial enoyl-[acyl-carrier protein] reductase / trans-2-enoyl-CoA reductase: 105196750.
Step 21: Dodecanoyl-[acyl-carrier protein] + Malonyl-[acyl-carrier protein] <=> 3-Oxotetradecanoyl-[acp]. Dodecanoyl-[acyl-carrier protein] + Malonyl-[acyl-carrier protein] <=> 3-Oxotetradecanoyl-[acp] + CO2 + Acyl-carrier protein (R04726, EC 2.3.1.179, 2.3.1.85). Catalysed by fatty acid synthase, animal type: 105196297, 105197914, 105198903, 105199688, 105200156, 105201744, 105202181, 105202184, 105202319, 105202483, 105202953, 105202956, 105203128, FASN1, 105205000, 105205242, 105205264, 105207169, 105207222, 105207281, 113003599, 113004362, 113005866, 113006269, 120358637; 3-oxoacyl-[acyl-carrier-protein] synthase II: 105193981, 113005576.
Step 22: 3-Oxotetradecanoyl-[acp] <=> (3R)-3-Hydroxytetradecanoyl-[acyl-carrier protein]. (3R)-3-Hydroxytetradecanoyl-[acyl-carrier protein] + NADP+ <=> 3-Oxotetradecanoyl-[acp] + NADPH + H+ (R04566, EC 2.3.1.85). Catalysed by fatty acid synthase, animal type: 105196297, 105197914, 105198903, 105199688, 105200156, 105201744, 105202181, 105202184, 105202319, 105202483, 105202953, 105202956, 105203128, FASN1, 105205000, 105205242, 105205264, 105207169, 105207222, 105207281, 113003599, 113004362, 113005866, 113006269, 120358637.
Step 23: (3R)-3-Hydroxytetradecanoyl-[acyl-carrier protein] <=> trans-Tetradec-2-enoyl-[acp]. (3R)-3-Hydroxytetradecanoyl-[acyl-carrier protein] <=> trans-Tetradec-2-enoyl-[acp] + H2O (R04568, EC 2.3.1.85, 4.2.1.-). Catalysed by fatty acid synthase, animal type: 105196297, 105197914, 105198903, 105199688, 105200156, 105201744, 105202181, 105202184, 105202319, 105202483, 105202953, 105202956, 105203128, FASN1, 105205000, 105205242, 105205264, 105207169, 105207222, 105207281, 113003599, 113004362, 113005866, 113006269, 120358637; 3-hydroxyacyl-thioester dehydratase, animal type: 113004956.
Step 24: trans-Tetradec-2-enoyl-[acp] <=> Tetradecanoyl-[acp]. Tetradecanoyl-[acp] + NADP+ <=> trans-Tetradec-2-enoyl-[acp] + NADPH + H+ (R04967, EC 2.3.1.85, 1.3.1.-). Catalysed by fatty acid synthase, animal type: 105196297, 105197914, 105198903, 105199688, 105200156, 105201744, 105202181, 105202184, 105202319, 105202483, 105202953, 105202956, 105203128, FASN1, 105205000, 105205242, 105205264, 105207169, 105207222, 105207281, 113003599, 113004362, 113005866, 113006269, 120358637; mitochondrial enoyl-[acyl-carrier protein] reductase / trans-2-enoyl-CoA reductase: 105196750.
Step 25: Tetradecanoyl-[acp] + Malonyl-[acyl-carrier protein] <=> 3-Oxohexadecanoyl-[acp]. Tetradecanoyl-[acp] + Malonyl-[acyl-carrier protein] <=> 3-Oxohexadecanoyl-[acp] + CO2 + Acyl-carrier protein (R04968, EC 2.3.1.179, 2.3.1.85). Catalysed by fatty acid synthase, animal type: 105196297, 105197914, 105198903, 105199688, 105200156, 105201744, 105202181, 105202184, 105202319, 105202483, 105202953, 105202956, 105203128, FASN1, 105205000, 105205242, 105205264, 105207169, 105207222, 105207281, 113003599, 113004362, 113005866, 113006269, 120358637; 3-oxoacyl-[acyl-carrier-protein] synthase II: 105193981, 113005576.
Step 26: 3-Oxohexadecanoyl-[acp] <=> (3R)-3-Hydroxypalmitoyl-[acyl-carrier protein]. (3R)-3-Hydroxypalmitoyl-[acyl-carrier protein] + NADP+ <=> 3-Oxohexadecanoyl-[acp] + NADPH + H+ (R04543, EC 2.3.1.85). Catalysed by fatty acid synthase, animal type: 105196297, 105197914, 105198903, 105199688, 105200156, 105201744, 105202181, 105202184, 105202319, 105202483, 105202953, 105202956, 105203128, FASN1, 105205000, 105205242, 105205264, 105207169, 105207222, 105207281, 113003599, 113004362, 113005866, 113006269, 120358637.
Step 27: (3R)-3-Hydroxypalmitoyl-[acyl-carrier protein] <=> trans-Hexadec-2-enoyl-[acp]. (3R)-3-Hydroxypalmitoyl-[acyl-carrier protein] <=> trans-Hexadec-2-enoyl-[acp] + H2O (R04544, EC 2.3.1.85, 4.2.1.-). Catalysed by fatty acid synthase, animal type: 105196297, 105197914, 105198903, 105199688, 105200156, 105201744, 105202181, 105202184, 105202319, 105202483, 105202953, 105202956, 105203128, FASN1, 105205000, 105205242, 105205264, 105207169, 105207222, 105207281, 113003599, 113004362, 113005866, 113006269, 120358637; 3-hydroxyacyl-thioester dehydratase, animal type: 113004956.
Step 28: trans-Hexadec-2-enoyl-[acp] <=> Hexadecanoyl-[acp]. Hexadecanoyl-[acp] + NADP+ <=> trans-Hexadec-2-enoyl-[acp] + NADPH + H+ (R04970, EC 2.3.1.85, 1.3.1.-). Catalysed by fatty acid synthase, animal type: 105196297, 105197914, 105198903, 105199688, 105200156, 105201744, 105202181, 105202184, 105202319, 105202483, 105202953, 105202956, 105203128, FASN1, 105205000, 105205242, 105205264, 105207169, 105207222, 105207281, 113003599, 113004362, 113005866, 113006269, 120358637; mitochondrial enoyl-[acyl-carrier protein] reductase / trans-2-enoyl-CoA reductase: 105196750.

[beta-Oxidation (module M00087, complete in this genome)]
Step 1: Palmitoyl-CoA <=> trans-Hexadec-2-enoyl-CoA. Palmitoyl-CoA + FAD <=> trans-Hexadec-2-enoyl-CoA + FADH2 (R01279, EC 1.3.8.7, 1.3.8.9). Catalysed by acyl-CoA dehydrogenase: Mcad (105201828); very long chain acyl-CoA dehydrogenase: Acadvl (105200554).
Step 2: trans-Hexadec-2-enoyl-CoA <=> (S)-3-Hydroxyhexadecanoyl-CoA. (S)-3-Hydroxyhexadecanoyl-CoA <=> trans-Hexadec-2-enoyl-CoA + H2O (R04738, EC 4.2.1.17). Catalysed by enoyl-CoA hydratase: Echs1 (105193004); enoyl-CoA hydratase / long-chain 3-hydroxyacyl-CoA dehydrogenase: Mtpalpha (105201374).
Step 3: (S)-3-Hydroxyhexadecanoyl-CoA <=> 3-Oxopalmitoyl-CoA. (S)-3-Hydroxyhexadecanoyl-CoA + NAD+ <=> 3-Oxopalmitoyl-CoA + NADH + H+ (R04737, EC 1.1.1.211). Catalysed by enoyl-CoA hydratase / long-chain 3-hydroxyacyl-CoA dehydrogenase: Mtpalpha.
Step 4: 3-Oxopalmitoyl-CoA <=> Tetradecanoyl-CoA + Acetyl-CoA. Tetradecanoyl-CoA + Acetyl-CoA <=> CoA + 3-Oxopalmitoyl-CoA (R03991, EC 2.3.1.16). Catalysed by acetyl-CoA acyltransferase 2: yip2 (105203767); acetyl-CoA acyltransferase: Mtpbeta (105193347).
Step 5: Tetradecanoyl-CoA <=> trans-Tetradec-2-enoyl-CoA. Tetradecanoyl-CoA + FAD <=> trans-Tetradec-2-enoyl-CoA + FADH2 (R03990, EC 1.3.8.7, 1.3.8.9). Catalysed by acyl-CoA dehydrogenase: Mcad; very long chain acyl-CoA dehydrogenase: Acadvl.
Step 6: trans-Tetradec-2-enoyl-CoA <=> (S)-3-Hydroxytetradecanoyl-CoA. (S)-3-Hydroxytetradecanoyl-CoA <=> trans-Tetradec-2-enoyl-CoA + H2O (R04740, EC 4.2.1.17). Catalysed by enoyl-CoA hydratase: Echs1; enoyl-CoA hydratase / long-chain 3-hydroxyacyl-CoA dehydrogenase: Mtpalpha.
Step 7: (S)-3-Hydroxytetradecanoyl-CoA <=> 3-Oxotetradecanoyl-CoA. (S)-3-Hydroxytetradecanoyl-CoA + NAD+ <=> 3-Oxotetradecanoyl-CoA + NADH (R04739, EC 1.1.1.211). Catalysed by enoyl-CoA hydratase / long-chain 3-hydroxyacyl-CoA dehydrogenase: Mtpalpha.
Step 8: 3-Oxotetradecanoyl-CoA <=> Lauroyl-CoA + Acetyl-CoA. Lauroyl-CoA + Acetyl-CoA <=> CoA + 3-Oxotetradecanoyl-CoA (R03858, EC 2.3.1.16). Catalysed by acetyl-CoA acyltransferase 2: yip2; acetyl-CoA acyltransferase: Mtpbeta.
Step 9: Lauroyl-CoA <=> 2-trans-Dodecenoyl-CoA. Lauroyl-CoA + FAD <=> 2-trans-Dodecenoyl-CoA + FADH2 (R03857, EC 1.3.8.7). Catalysed by acyl-CoA dehydrogenase: Mcad.
Step 10: 2-trans-Dodecenoyl-CoA <=> (S)-3-Hydroxydodecanoyl-CoA. (S)-3-Hydroxydodecanoyl-CoA <=> 2-trans-Dodecenoyl-CoA + H2O (R04170, EC 4.2.1.17). Catalysed by enoyl-CoA hydratase: Echs1; enoyl-CoA hydratase / long-chain 3-hydroxyacyl-CoA dehydrogenase: Mtpalpha.
Step 11: (S)-3-Hydroxydodecanoyl-CoA <=> 3-Oxododecanoyl-CoA. (S)-3-Hydroxydodecanoyl-CoA + NAD+ <=> 3-Oxododecanoyl-CoA + NADH + H+ (R04741, EC 1.1.1.211). Catalysed by enoyl-CoA hydratase / long-chain 3-hydroxyacyl-CoA dehydrogenase: Mtpalpha.
Step 12: 3-Oxododecanoyl-CoA <=> Decanoyl-CoA + Acetyl-CoA. Decanoyl-CoA + Acetyl-CoA <=> CoA + 3-Oxododecanoyl-CoA (R04742, EC 2.3.1.16). Catalysed by acetyl-CoA acyltransferase 2: yip2; acetyl-CoA acyltransferase: Mtpbeta.
Step 13: Decanoyl-CoA <=> trans-Dec-2-enoyl-CoA. Decanoyl-CoA + FAD <=> trans-Dec-2-enoyl-CoA + FADH2 (R04754, EC 1.3.8.7). Catalysed by acyl-CoA dehydrogenase: Mcad.
Step 14: trans-Dec-2-enoyl-CoA <=> (S)-Hydroxydecanoyl-CoA. (S)-Hydroxydecanoyl-CoA <=> trans-Dec-2-enoyl-CoA + H2O (R04744, EC 4.2.1.17). Catalysed by enoyl-CoA hydratase: Echs1; enoyl-CoA hydratase / long-chain 3-hydroxyacyl-CoA dehydrogenase: Mtpalpha.
Step 15: (S)-Hydroxydecanoyl-CoA <=> 3-Oxodecanoyl-CoA. (S)-Hydroxydecanoyl-CoA + NAD+ <=> 3-Oxodecanoyl-CoA + NADH + H+ (R04743, EC 1.1.1.211). Catalysed by enoyl-CoA hydratase / long-chain 3-hydroxyacyl-CoA dehydrogenase: Mtpalpha.
Step 16: 3-Oxodecanoyl-CoA <=> Octanoyl-CoA + Acetyl-CoA. Octanoyl-CoA + Acetyl-CoA <=> CoA + 3-Oxodecanoyl-CoA (R03778, EC 2.3.1.16). Catalysed by acetyl-CoA acyltransferase 2: yip2; acetyl-CoA acyltransferase: Mtpbeta.
Step 17: Octanoyl-CoA <=> trans-Oct-2-enoyl-CoA. Octanoyl-CoA + FAD <=> trans-Oct-2-enoyl-CoA + FADH2 (R03777, EC 1.3.8.7). Catalysed by acyl-CoA dehydrogenase: Mcad.
Step 18: trans-Oct-2-enoyl-CoA <=> (S)-3-Hydroxyoctanoyl-CoA. (S)-3-Hydroxyoctanoyl-CoA <=> trans-Oct-2-enoyl-CoA + H2O (R04746, EC 4.2.1.17). Catalysed by enoyl-CoA hydratase: Echs1; enoyl-CoA hydratase / long-chain 3-hydroxyacyl-CoA dehydrogenase: Mtpalpha.
Step 19: (S)-3-Hydroxyoctanoyl-CoA <=> 3-Oxooctanoyl-CoA. (S)-3-Hydroxyoctanoyl-CoA + NAD+ <=> 3-Oxooctanoyl-CoA + NADH + H+ (R04745, EC 1.1.1.211). Catalysed by enoyl-CoA hydratase / long-chain 3-hydroxyacyl-CoA dehydrogenase: Mtpalpha.
Step 20: 3-Oxooctanoyl-CoA <=> Hexanoyl-CoA + Acetyl-CoA. Hexanoyl-CoA + Acetyl-CoA <=> CoA + 3-Oxooctanoyl-CoA (R04747, EC 2.3.1.16). Catalysed by acetyl-CoA acyltransferase 2: yip2; acetyl-CoA acyltransferase: Mtpbeta.
Step 21: Hexanoyl-CoA <=> trans-Hex-2-enoyl-CoA. Hexanoyl-CoA + FAD <=> trans-Hex-2-enoyl-CoA + FADH2 (R04751, EC 1.3.8.1, 1.3.8.5, 1.3.8.7). Catalysed by butyryl-CoA dehydrogenase: Arc42 (105194539); acyl-CoA dehydrogenase: Mcad; short-chain 2-methylacyl-CoA dehydrogenase: 105198238, 105200366.
Step 22: trans-Hex-2-enoyl-CoA <=> (S)-Hydroxyhexanoyl-CoA. (S)-Hydroxyhexanoyl-CoA <=> trans-Hex-2-enoyl-CoA + H2O (R04749, EC 4.2.1.17). Catalysed by enoyl-CoA hydratase: Echs1; enoyl-CoA hydratase / long-chain 3-hydroxyacyl-CoA dehydrogenase: Mtpalpha.
Step 23: (S)-Hydroxyhexanoyl-CoA <=> 3-Oxohexanoyl-CoA. (S)-Hydroxyhexanoyl-CoA + NAD+ <=> 3-Oxohexanoyl-CoA + NADH + H+ (R04748, EC 1.1.1.211). Catalysed by enoyl-CoA hydratase / long-chain 3-hydroxyacyl-CoA dehydrogenase: Mtpalpha.
Step 24: 3-Oxohexanoyl-CoA <=> Butanoyl-CoA + Acetyl-CoA. Acetyl-CoA + Butanoyl-CoA <=> CoA + 3-Oxohexanoyl-CoA (R01177, EC 2.3.1.16, 2.3.1.9). Catalysed by acetyl-CoA C-acetyltransferase: Acat2 (105195226), Acat1 (105196921); acetyl-CoA acyltransferase 2: yip2; acetyl-CoA acyltransferase: Mtpbeta.
Step 25: Butanoyl-CoA <=> Crotonoyl-CoA. Butanoyl-CoA + FAD <=> FADH2 + Crotonoyl-CoA (R01175, EC 1.3.8.1, 1.3.8.7). Catalysed by butyryl-CoA dehydrogenase: Arc42; acyl-CoA dehydrogenase: Mcad; short-chain 2-methylacyl-CoA dehydrogenase: 105198238, 105200366.
Step 26: Crotonoyl-CoA <=> (S)-3-Hydroxybutanoyl-CoA. (S)-3-Hydroxybutanoyl-CoA <=> Crotonoyl-CoA + H2O (R03026, EC 4.2.1.17). Catalysed by enoyl-CoA hydratase: Echs1; enoyl-CoA hydratase / long-chain 3-hydroxyacyl-CoA dehydrogenase: Mtpalpha.
Step 27: (S)-3-Hydroxybutanoyl-CoA <=> Acetoacetyl-CoA. Reaction R01975. No gene is listed for this step.
Step 28: Acetoacetyl-CoA <=> Acetyl-CoA. 2 Acetyl-CoA <=> CoA + Acetoacetyl-CoA (R00238, EC 2.3.1.16, 2.3.1.9). Catalysed by acetyl-CoA C-acetyltransferase: Acat2, Acat1; acetyl-CoA acyltransferase 2: yip2; acetyl-CoA acyltransferase: Mtpbeta.

[Fatty acid elongation in mitochondria (module M00085, complete in this genome)]
Step 1: Acyl-CoA + Acetyl-CoA => 3-Oxoacyl-CoA. Acyl-CoA + Acetyl-CoA <=> CoA + 3-Oxoacyl-CoA (R00391, EC 2.3.1.16). Catalysed by acetyl-CoA acyltransferase 2: yip2; acetyl-CoA acyltransferase: Mtpbeta.
Step 2: 3-Oxoacyl-CoA => (3S)-3-Hydroxyacyl-CoA. (3S)-3-Hydroxyacyl-CoA + NAD+ <=> 3-Oxoacyl-CoA + NADH + H+ (R01778, EC 1.1.1.211). Catalysed by enoyl-CoA hydratase / long-chain 3-hydroxyacyl-CoA dehydrogenase: Mtpalpha.
Step 3: (3S)-3-Hydroxyacyl-CoA => trans-2,3-Dehydroacyl-CoA. (3S)-3-Hydroxyacyl-CoA <=> trans-2,3-Dehydroacyl-CoA + H2O (R02685, EC 4.2.1.17). Catalysed by enoyl-CoA hydratase: Echs1; enoyl-CoA hydratase / long-chain 3-hydroxyacyl-CoA dehydrogenase: Mtpalpha.
Step 4: trans-2,3-Dehydroacyl-CoA => Acyl-CoA. Acyl-CoA + NADP+ <=> trans-2,3-Dehydroacyl-CoA + NADPH + H+ (R07162, EC 1.3.1.38). Catalysed by mitochondrial enoyl-[acyl-carrier protein] reductase / trans-2-enoyl-CoA reductase: 105196750.
Step 5: From the substrate of step 1: Butanoyl-CoA + Acetyl-CoA <=> 3-Oxohexanoyl-CoA. Reaction R01177 (Acat2, Acat1, yip2, Mtpbeta), as in step 24 of module M00087.
Step 6: 3-Oxohexanoyl-CoA <=> (S)-Hydroxyhexanoyl-CoA. Reaction R04748 (Mtpalpha), as in step 23 of module M00087.
Step 7: (S)-Hydroxyhexanoyl-CoA <=> trans-Hex-2-enoyl-CoA. Reaction R04749 (Echs1, Mtpalpha), as in step 22 of module M00087.
Step 8: trans-Hex-2-enoyl-CoA <=> Hexanoyl-CoA. trans-Hex-2-enoyl-CoA + NADPH + H+ <=> Hexanoyl-CoA + NADP+ (R06985, EC 1.3.1.38). Catalysed by mitochondrial enoyl-[acyl-carrier protein] reductase / trans-2-enoyl-CoA reductase: 105196750.
Step 9: Hexanoyl-CoA + Acetyl-CoA <=> 3-Oxooctanoyl-CoA. Reaction R04747 (yip2, Mtpbeta), as in step 20 of module M00087.
Step 10: 3-Oxooctanoyl-CoA <=> (S)-3-Hydroxyoctanoyl-CoA. Reaction R04745 (Mtpalpha), as in step 19 of module M00087.
Step 11: (S)-3-Hydroxyoctanoyl-CoA <=> trans-Oct-2-enoyl-CoA. Reaction R04746 (Echs1, Mtpalpha), as in step 18 of module M00087.
Step 12: trans-Oct-2-enoyl-CoA <=> Octanoyl-CoA. Octanoyl-CoA + NADP+ <=> trans-Oct-2-enoyl-CoA + NADPH + H+ (R03776, EC 1.3.1.38). Catalysed by mitochondrial enoyl-[acyl-carrier protein] reductase / trans-2-enoyl-CoA reductase: 105196750.
Step 13: Octanoyl-CoA + Acetyl-CoA <=> 3-Oxodecanoyl-CoA. Reaction R03778 (yip2, Mtpbeta), as in step 16 of module M00087.
Step 14: 3-Oxodecanoyl-CoA <=> (S)-Hydroxydecanoyl-CoA. Reaction R04743 (Mtpalpha), as in step 15 of module M00087.
Step 15: (S)-Hydroxydecanoyl-CoA <=> trans-Dec-2-enoyl-CoA. Reaction R04744 (Echs1, Mtpalpha), as in step 14 of module M00087.
Step 16: trans-Dec-2-enoyl-CoA <=> Decanoyl-CoA. Decanoyl-CoA + NADP+ <=> trans-Dec-2-enoyl-CoA + NADPH + H+ (R04753, EC 1.3.1.38). Catalysed by mitochondrial enoyl-[acyl-carrier protein] reductase / trans-2-enoyl-CoA reductase: 105196750.
Step 17: Decanoyl-CoA + Acetyl-CoA <=> 3-Oxododecanoyl-CoA. Reaction R04742 (yip2, Mtpbeta), as in step 12 of module M00087.
Step 18: 3-Oxododecanoyl-CoA <=> (S)-3-Hydroxydodecanoyl-CoA. Reaction R04741 (Mtpalpha), as in step 11 of module M00087.
Step 19: (S)-3-Hydroxydodecanoyl-CoA <=> 2-trans-Dodecenoyl-CoA. Reaction R04170 (Echs1, Mtpalpha), as in step 10 of module M00087.
Step 20: 2-trans-Dodecenoyl-CoA <=> Lauroyl-CoA. Lauroyl-CoA + NADP+ <=> 2-trans-Dodecenoyl-CoA + NADPH + H+ (R03856, EC 1.3.1.38). Catalysed by mitochondrial enoyl-[acyl-carrier protein] reductase / trans-2-enoyl-CoA reductase: 105196750.
Step 21: Lauroyl-CoA + Acetyl-CoA <=> 3-Oxotetradecanoyl-CoA. Reaction R03858 (yip2, Mtpbeta), as in step 8 of module M00087.
Step 22: 3-Oxotetradecanoyl-CoA <=> (S)-3-Hydroxytetradecanoyl-CoA. Reaction R04739 (Mtpalpha), as in step 7 of module M00087.
Step 23: (S)-3-Hydroxytetradecanoyl-CoA <=> trans-Tetradec-2-enoyl-CoA. Reaction R04740 (Echs1, Mtpalpha), as in step 6 of module M00087.
Step 24: trans-Tetradec-2-enoyl-CoA <=> Tetradecanoyl-CoA. Tetradecanoyl-CoA + NADP+ <=> trans-Tetradec-2-enoyl-CoA + NADPH + H+ (R03989, EC 1.3.1.38). Catalysed by mitochondrial enoyl-[acyl-carrier protein] reductase / trans-2-enoyl-CoA reductase: 105196750.
Step 25: Tetradecanoyl-CoA + Acetyl-CoA <=> 3-Oxopalmitoyl-CoA. Reaction R03991 (yip2, Mtpbeta), as in step 4 of module M00087.
Step 26: 3-Oxopalmitoyl-CoA <=> (S)-3-Hydroxyhexadecanoyl-CoA. Reaction R04737 (Mtpalpha), as in step 3 of module M00087.
Step 27: (S)-3-Hydroxyhexadecanoyl-CoA <=> trans-Hexadec-2-enoyl-CoA. Reaction R04738 (Echs1, Mtpalpha), as in step 2 of module M00087.
Step 28: trans-Hexadec-2-enoyl-CoA <=> Palmitoyl-CoA. Palmitoyl-CoA + NADP+ <=> trans-Hexadec-2-enoyl-CoA + NADPH + H+ (R01278, EC 1.3.1.38). Catalysed by mitochondrial enoyl-[acyl-carrier protein] reductase / trans-2-enoyl-CoA reductase: 105196750.

[Citrate cycle (TCA cycle, Krebs cycle) (module M00009, complete in this genome)]
Step 1: Acetyl-CoA + Oxaloacetate <=> Citrate. Citrate + CoA <=> Acetyl-CoA + H2O + Oxaloacetate (R00351, EC 2.3.3.1). Catalysed by citrate synthase: 105199139, kdn (105204538).
Step 2: Citrate <=> Isocitrate. Citrate <=> cis-Aconitate + H2O (R01325, EC 4.2.1.3). Catalysed by aconitate hydratase: 105199309, 105203243. Then: Isocitrate <=> cis-Aconitate + H2O (R01900, EC 4.2.1.3). Catalysed by aconitate hydratase: 105199309, 105203243. Alternatively: Citrate <=> Isocitrate (R01324, EC 4.2.1.3). Catalysed by aconitate hydratase: 105199309, 105203243.
Step 3: Isocitrate <=> 2-Oxoglutarate. Isocitrate + NADP+ <=> Oxalosuccinate + NADPH + H+ (R01899, EC 1.1.1.42). Catalysed by isocitrate dehydrogenase: Idh (105193541). Then: Oxalosuccinate <=> 2-Oxoglutarate + CO2 (R00268, EC 1.1.1.42). Catalysed by isocitrate dehydrogenase: Idh. Alternatively: Isocitrate + NADP+ <=> 2-Oxoglutarate + CO2 + NADPH + H+ (R00267, EC 1.1.1.42). Catalysed by isocitrate dehydrogenase: Idh. Alternatively: Isocitrate + NAD+ <=> 2-Oxoglutarate + CO2 + NADH + H+ (R00709, EC 1.1.1.41). Catalysed by isocitrate dehydrogenase (NAD+): Idh3b (105197058), Idh3g (105197396), Idh3a (105207663).
Step 4: 2-Oxoglutarate + Enzyme N6-(lipoyl)lysine => [Dihydrolipoyllysine-residue succinyltransferase] S-succinyldihydrolipoyllysine. 2-Oxoglutarate + Thiamin diphosphate <=> 3-Carboxy-1-hydroxypropyl-ThPP + CO2 (R00621, EC 1.2.4.2). Catalysed by 2-oxoglutarate dehydrogenase E1 component: 105200498, Nc73EF (105202660). Then: 3-Carboxy-1-hydroxypropyl-ThPP + Enzyme N6-(lipoyl)lysine <=> [Dihydrolipoyllysine-residue succinyltransferase] S-succinyldihydrolipoyllysine + Thiamin diphosphate (R03316, EC 1.2.4.2). Catalysed by 2-oxoglutarate dehydrogenase E1 component: 105200498, Nc73EF. Alternatively: 2-Oxoglutarate + Enzyme N6-(lipoyl)lysine <=> [Dihydrolipoyllysine-residue succinyltransferase] S-succinyldihydrolipoyllysine + CO2 (R01700, EC 1.2.4.2). Catalysed by 2-oxoglutarate dehydrogenase E1 component: 105200498, Nc73EF.
Step 5: [Dihydrolipoyllysine-residue succinyltransferase] S-succinyldihydrolipoyllysine => Succinyl-CoA + Enzyme N6-(dihydrolipoyl)lysine. Succinyl-CoA + Enzyme N6-(dihydrolipoyl)lysine <=> CoA + [Dihydrolipoyllysine-residue succinyltransferase] S-succinyldihydrolipoyllysine (R02570, EC 2.3.1.61). Catalysed by 2-oxoglutarate dehydrogenase E2 component (dihydrolipoamide succinyltransferase): 105196301.
Step 6: Enzyme N6-(dihydrolipoyl)lysine <=> Enzyme N6-(lipoyl)lysine. Enzyme N6-(dihydrolipoyl)lysine + NAD+ <=> Enzyme N6-(lipoyl)lysine + NADH + H+ (R07618, EC 1.8.1.4). Catalysed by dihydrolipoyl dehydrogenase: 105198927.
Step 7: Succinyl-CoA <=> Succinate. GTP + Succinate + CoA <=> GDP + Orthophosphate + Succinyl-CoA (R00432, EC 6.2.1.4). Catalysed by succinyl-CoA synthetase alpha subunit: Scsalpha1 (105201133); succinyl-CoA synthetase beta subunit: ScsbetaA (105199200). Alternatively: ITP + Succinate + CoA <=> IDP + Orthophosphate + Succinyl-CoA (R00727, EC 6.2.1.4). Catalysed by succinyl-CoA synthetase alpha subunit: Scsalpha1; succinyl-CoA synthetase beta subunit: ScsbetaA.
